Metabolic pathways - Variovorax boronicumulans (part 4 of 10)
KEGG pathway vbo01100
Organism: Variovorax boronicumulans (Prokaryotes > Bacteria > Betaproteobacteria > Variovorax)
The steps and any description are KEGG's general ones. This genome's genes are matched to them by orthology.

Proline biosynthesis, glutamate => proline (module M00015, complete in this genome):
2) L-Glutamyl 5-phosphate <=> L-Glutamate 5-semialdehyde. L-Glutamate 5-semialdehyde + Orthophosphate + NADP+ <=> L-Glutamyl 5-phosphate + NADPH + H+ (R03313, EC 1.2.1.41). Catalysed by glutamate-5-semialdehyde dehydrogenase: CKY39_02425.
3) L-Glutamate 5-semialdehyde <=> (S)-1-Pyrroline-5-carboxylate. L-Glutamate 5-semialdehyde <=> (S)-1-Pyrroline-5-carboxylate + H2O (R03314). Non-enzymatic.
4) (S)-1-Pyrroline-5-carboxylate <=> L-Proline. L-Proline + NADP+ <=> (S)-1-Pyrroline-5-carboxylate + NADPH + H+ (R01251, EC 1.5.1.2). Catalysed by pyrroline-5-carboxylate reductase: CKY39_31520.

Assimilatory nitrate reduction, nitrate => ammonia (module M00531, complete in this genome):
1) Nitrate <=> Nitrite. Nitrite + Acceptor + H2O <=> Nitrate + Reduced acceptor (R00798, EC 1.7.99.-). Catalysed by assimilatory nitrate reductase catalytic subunit: CKY39_22915.
2) Nitrite <=> Ammonia. Ammonia + 3 NAD+ + 2 H2O <=> Nitrite + 3 NADH + 3 H+ (R00787, EC 1.7.1.15, 1.7.1.4). Catalysed by nitrite reductase (NADH) large subunit: CKY39_29240; nitrite reductase (NADH) small subunit: nirD (CKY39_29245); nitrite reductase [NAD(P)H] small subunit: nirD (CKY39_22910); nitrite reductase [NAD(P)H] large subunit: CKY39_22900. Alternatively: Ammonia + 3 NADP+ + 2 H2O <=> Nitrite + 3 NADPH + 3 H+ (R00789, EC 1.7.1.4). Catalysed by nitrite reductase [NAD(P)H] small subunit: nirD; nitrite reductase [NAD(P)H] large subunit: CKY39_22900.

Phosphatidylethanolamine (PE) biosynthesis, PA => PS => PE (module M00093, complete in this genome):
1) Phosphatidate <=> CDP-diacylglycerol. CTP + Phosphatidate <=> Diphosphate + CDP-diacylglycerol (R01799, EC 2.7.7.41). Catalysed by phosphatidate cytidylyltransferase: CKY39_04665, CKY39_16385, CKY39_28925.
2) CDP-diacylglycerol <=> Phosphatidylserine. CDP-diacylglycerol + L-Serine <=> CMP + Phosphatidylserine (R01800, EC 2.7.8.8). Catalysed by CDP-diacylglycerol---serine O-phosphatidyltransferase: CKY39_14390, pssA (CKY39_19090).
3) Phosphatidylserine <=> Phosphatidylethanolamine. Phosphatidylserine <=> Phosphatidylethanolamine + CO2 (R02055, EC 4.1.1.65). Catalysed by phosphatidylserine decarboxylase: psd (CKY39_11770).

Arginine biosynthesis, ornithine => arginine (module M00844, complete in this genome):
1) Carbamoyl phosphate + L-Ornithine <=> L-Citrulline. Carbamoyl phosphate + L-Ornithine <=> Orthophosphate + L-Citrulline (R01398, EC 2.1.3.3). Catalysed by ornithine carbamoyltransferase: argF (CKY39_25440).
2) L-Citrulline + L-Aspartate <=> N-(L-Arginino)succinate. ATP + L-Citrulline + L-Aspartate <=> AMP + Diphosphate + N-(L-Arginino)succinate (R01954, EC 6.3.4.5). Catalysed by argininosuccinate synthase: CKY39_24660.
3) N-(L-Arginino)succinate <=> L-Arginine + Fumarate. N-(L-Arginino)succinate <=> Fumarate + L-Arginine (R01086, EC 4.3.2.1). Catalysed by argininosuccinate lyase: argH (CKY39_25995).

GDP-Man biosynthesis, Fru-6P => GDP-Man (module M01000, complete in this genome):
1) D-Fructose 6-phosphate <=> D-Mannose 6-phosphate. D-Mannose 6-phosphate <=> D-Fructose 6-phosphate (R00772, EC 5.3.1.8). Catalysed by mannose-1-phosphate guanylyltransferase / mannose-6-phosphate isomerase: CKY39_20340.
2) D-Mannose 6-phosphate <=> D-Mannose 1-phosphate (R01818, EC 5.4.2.8). Catalysed by phosphomannomutase: CKY39_24335.
3) D-Mannose 1-phosphate <=> GDP-mannose. GTP + D-Mannose 1-phosphate <=> Diphosphate + GDP-mannose (R00885, EC 2.7.7.13). Catalysed by mannose-1-phosphate guanylyltransferase / mannose-6-phosphate isomerase: CKY39_20340.

Cysteine biosynthesis, serine => cysteine (module M00021, complete in this genome):
1) L-Serine <=> O-Acetyl-L-serine. L-Serine + Acetyl-CoA <=> O-Acetyl-L-serine + CoA (R00586, EC 2.3.1.30). Catalysed by serine O-acetyltransferase: CKY39_18570, cysE (CKY39_23165).
2) O-Acetyl-L-serine + Hydrogen sulfide <=> L-Cysteine. O-Acetyl-L-serine + Hydrogen sulfide <=> L-Cysteine + Acetate (R00897, EC 2.5.1.47). Catalysed by cysteine synthase: cysK (CKY39_04305), CKY39_22620.

C10-C20 isoprenoid biosynthesis, bacteria (module M00364, complete in this genome):
1) Dimethylallyl diphosphate + Isopentenyl diphosphate <=> Geranyl diphosphate. Dimethylallyl diphosphate + Isopentenyl diphosphate <=> Diphosphate + Geranyl diphosphate (R01658, EC 2.5.1.1). Catalysed by farnesyl diphosphate synthase: CKY39_09805, CKY39_30040.
2) Geranyl diphosphate + Isopentenyl diphosphate <=> trans,trans-Farnesyl diphosphate. Geranyl diphosphate + Isopentenyl diphosphate <=> Diphosphate + trans,trans-Farnesyl diphosphate (R02003, EC 2.5.1.10). Catalysed by farnesyl diphosphate synthase: CKY39_09805, CKY39_30040.
3) trans,trans-Farnesyl diphosphate + Isopentenyl diphosphate <=> Geranylgeranyl diphosphate. Reaction R02061. No gene is listed for this step.

Glutathione biosynthesis, glutamate => glutathione (module M00118, complete in this genome):
1) L-Glutamate <=> gamma-L-Glutamyl-L-cysteine. ATP + L-Glutamate + L-Cysteine <=> ADP + Orthophosphate + gamma-L-Glutamyl-L-cysteine (R00894, EC 6.3.2.2). Catalysed by glutamate---cysteine ligase: gshA (CKY39_02430), CKY39_23645; glutamate---cysteine ligase / carboxylate-amine ligase: CKY39_02855.
2) gamma-L-Glutamyl-L-cysteine <=> Glutathione. ATP + gamma-L-Glutamyl-L-cysteine + Glycine <=> ADP + Orthophosphate + Glutathione (R00497, EC 6.3.2.3). Catalysed by glutathione synthase: CKY39_02445.

Salicylate degradation, salicylate => gentisate (module M00638, complete in this genome):
1) Salicylate <=> 2,5-Dihydroxybenzoate. Salicylate + NADH + Oxygen + H+ <=> 2,5-Dihydroxybenzoate + NAD+ + H2O (R07709, EC 1.14.13.172). Catalysed by naphthalene 1,2-dioxygenase ferredoxin component: CKY39_17825; naphthalene 1,2-dioxygenase ferredoxin reductase component: CKY39_17850; salicylate 5-hydroxylase large subunit: CKY39_17845; salicylate 5-hydroxylase small subunit: CKY39_17840. Alternatively: Salicylate + NADPH + Oxygen + H+ <=> 2,5-Dihydroxybenzoate + NADP+ + H2O (R07710, EC 1.14.13.172). Catalysed by naphthalene 1,2-dioxygenase ferredoxin component: CKY39_17825; naphthalene 1,2-dioxygenase ferredoxin reductase component: CKY39_17850; salicylate 5-hydroxylase large subunit: CKY39_17845; salicylate 5-hydroxylase small subunit: CKY39_17840.

Proline degradation, proline => glutamate (module M00970, complete in this genome):
1) L-Proline <=> (S)-1-Pyrroline-5-carboxylate. L-Proline + Quinone <=> (S)-1-Pyrroline-5-carboxylate + Hydroquinone (R01253, EC 1.5.5.2). Catalysed by RHH-type transcriptional regulator, proline utilization regulon repressor / proline dehydrogenase / delta 1-pyrroline-5-carboxylate dehydrogenase: putA (CKY39_05105).
2) (S)-1-Pyrroline-5-carboxylate <=> L-Glutamate 5-semialdehyde. L-Glutamate 5-semialdehyde <=> (S)-1-Pyrroline-5-carboxylate + H2O (R03314). Non-enzymatic.
3) L-Glutamate 5-semialdehyde <=> L-Glutamate. L-Glutamate 5-semialdehyde + NADP+ + H2O <=> L-Glutamate + NADPH + H+ (R13148, EC 1.2.1.88). Catalysed by RHH-type transcriptional regulator, proline utilization regulon repressor / proline dehydrogenase / delta 1-pyrroline-5-carboxylate dehydrogenase: putA.

GDP-L-Fuc biosynthesis, GDP-Man => GDP-L-Fuc (module M01016, complete in this genome):
1) GDP-mannose <=> GDP-4-dehydro-6-deoxy-D-mannose. GDP-mannose <=> GDP-4-dehydro-6-deoxy-D-mannose + H2O (R00888, EC 4.2.1.47). Catalysed by GDPmannose 4,6-dehydratase: gmd (CKY39_20345).
2) GDP-4-dehydro-6-deoxy-D-mannose <=> GDP-L-fucose. GDP-L-fucose + NADP+ <=> GDP-4-dehydro-6-deoxy-D-mannose + NADPH + H+ (R05692, EC 1.1.1.271). Catalysed by GDP-L-fucose synthase: CKY39_20295.

Catechol meta-cleavage, catechol => acetyl-CoA / 4-methylcatechol => propanoyl-CoA (module M00569, partly present):
1) Catechol <=> 2-Hydroxymuconate semialdehyde. Reaction R00816. No gene is listed for this step.
2) 2-Hydroxymuconate semialdehyde <=> 2-Hydroxymuconate. 2-Hydroxymuconate semialdehyde + NAD+ + H2O <=> 2-Hydroxymuconate + NADH + H+ (R02762, EC 1.2.1.85). Catalysed by aminomuconate-semialdehyde/2-hydroxymuconate-6-semialdehyde dehydrogenase: CKY39_28515.
3) 2-Hydroxymuconate <=> gamma-Oxalocrotonate (R03966, EC 5.3.2.6). Catalysed by 4-oxalocrotonate tautomerase: CKY39_00475, CKY39_27435, CKY39_28485.
4) gamma-Oxalocrotonate <=> 2-Hydroxy-2,4-pentadienoate. gamma-Oxalocrotonate <=> 2-Hydroxy-2,4-pentadienoate + CO2 (R02602, EC 4.1.1.77). Catalysed by 2-oxo-3-hexenedioate decarboxylase: dmpH (CKY39_28490).
- Alternative to steps 2-4: 2-Hydroxymuconate semialdehyde <=> 2-Hydroxy-2,4-pentadienoate. 2-Hydroxy-2,4-pentadienoate + Formate <=> 2-Hydroxymuconate semialdehyde + H2O (R02604, EC 3.7.1.9). Catalysed by 2-hydroxymuconate-semialdehyde hydrolase: CKY39_28510.
5) 2-Hydroxy-2,4-pentadienoate <=> 4-Hydroxy-2-oxopentanoate. 2-Hydroxy-2,4-pentadienoate + H2O <=> 4-Hydroxy-2-oxopentanoate (R02601, EC 4.2.1.80). Catalysed by 2-keto-4-pentenoate hydratase: CKY39_17105, CKY39_17365, CKY39_18085, CKY39_18090, CKY39_22025; 2-oxopent-4-enoate/cis-2-oxohex-4-enoate hydratase: dmpE (CKY39_28505).
6) 4-Hydroxy-2-oxopentanoate <=> Pyruvate + Acetaldehyde. Acetaldehyde + Pyruvate <=> 4-Hydroxy-2-oxopentanoate (R00750, EC 4.1.3.39). Catalysed by 4-hydroxy 2-oxovalerate aldolase: dmpG (CKY39_22055); 4-hydroxy-2-oxovalerate/4-hydroxy-2-oxohexanoate aldolase: dmpG (CKY39_28495).
7) Acetaldehyde <=> Acetyl-CoA. Acetaldehyde + CoA + NAD+ <=> Acetyl-CoA + NADH + H+ (R00228, EC 1.2.1.10). Catalysed by acetaldehyde dehydrogenase: CKY39_22050; acetaldehyde/propanal dehydrogenase: CKY39_28500.
8) New starting compound: 4-Methylcatechol <=> 2-Hydroxy-5-methyl-cis,cis-muconic semialdehyde. Reaction R05295. No gene is listed for this step.
9) 2-Hydroxy-5-methyl-cis,cis-muconic semialdehyde <=> 2-Hydroxy-5-methyl-cis,cis-muconate. 2-Hydroxy-5-methyl-cis,cis-muconic semialdehyde + NAD+ + H2O <=> 2-Hydroxy-5-methyl-cis,cis-muconate + NADH + H+ (R05353, EC 1.2.1.85). Catalysed by aminomuconate-semialdehyde/2-hydroxymuconate-6-semialdehyde dehydrogenase: CKY39_28515.
10) 2-Hydroxy-5-methyl-cis,cis-muconate <=> 2-Oxo-5-methyl-cis-muconate (R05389, EC 5.3.2.6). Catalysed by 4-oxalocrotonate tautomerase: CKY39_00475, CKY39_27435, CKY39_28485.
11) 2-Oxo-5-methyl-cis-muconate <=> 2-Hydroxy-cis-hex-2,4-dienoate. 2-Oxo-5-methyl-cis-muconate <=> 2-Hydroxy-cis-hex-2,4-dienoate + CO2 (R05374, EC 4.1.1.77). Catalysed by 2-oxo-3-hexenedioate decarboxylase: dmpH.
- Alternative to steps 9-11: 2-Hydroxy-5-methyl-cis,cis-muconic semialdehyde <=> 2-Hydroxy-cis-hex-2,4-dienoate. 2-Hydroxy-5-methyl-cis,cis-muconic semialdehyde + H2O <=> Formate + 2-Hydroxy-cis-hex-2,4-dienoate (R05865, EC 3.7.1.9). Catalysed by 2-hydroxymuconate-semialdehyde hydrolase: CKY39_28510.
12) 2-Hydroxy-cis-hex-2,4-dienoate <=> 4-Hydroxy-2-oxohexanoic acid. 2-Hydroxy-cis-hex-2,4-dienoate + H2O <=> 4-Hydroxy-2-oxohexanoic acid (R05864, EC 4.2.1.132). Catalysed by 2-oxopent-4-enoate/cis-2-oxohex-4-enoate hydratase: dmpE.
13) 4-Hydroxy-2-oxohexanoic acid <=> Pyruvate + Propanal. Propanal + Pyruvate <=> 4-Hydroxy-2-oxohexanoic acid (R05298, EC 4.1.3.43). Catalysed by 4-hydroxy-2-oxovalerate/4-hydroxy-2-oxohexanoate aldolase: dmpG.
14) Propanal <=> Propanoyl-CoA. Propanal + NAD+ + CoA <=> Propanoyl-CoA + NADH + H+ (R09097, EC 1.2.1.87). Catalysed by acetaldehyde/propanal dehydrogenase: CKY39_28500.

De novo purine biosynthesis, PRPP + glutamine => IMP (module M00048, partly present):
1) 5-Phospho-alpha-D-ribose 1-diphosphate + L-Glutamine <=> 5-Phosphoribosylamine. 5-Phosphoribosylamine + Diphosphate + L-Glutamate <=> L-Glutamine + 5-Phospho-alpha-D-ribose 1-diphosphate + H2O (R01072, EC 2.4.2.14). Catalysed by amidophosphoribosyltransferase: CKY39_24625.
2) 5-Phosphoribosylamine <=> 5'-Phosphoribosylglycinamide. ATP + 5-Phosphoribosylamine + Glycine <=> ADP + Orthophosphate + 5'-Phosphoribosylglycinamide (R04144, EC 6.3.4.13). Catalysed by phosphoribosylamine---glycine ligase: CKY39_18395.
3) 5'-Phosphoribosylglycinamide <=> 5'-Phosphoribosyl-N-formylglycinamide. 10-Formyltetrahydrofolate + 5'-Phosphoribosylglycinamide <=> Tetrahydrofolate + 5'-Phosphoribosyl-N-formylglycinamide (R04325, EC 2.1.2.2). Catalysed by phosphoribosylglycinamide formyltransferase 1: CKY39_26520. Alternatively: Formate + ATP + 5'-Phosphoribosylglycinamide <=> ADP + Orthophosphate + 5'-Phosphoribosyl-N-formylglycinamide (R06974, EC 6.3.1.21). Catalysed by phosphoribosylglycinamide formyltransferase 2: CKY39_30460.
4) 5'-Phosphoribosyl-N-formylglycinamide <=> 2-(Formamido)-N1-(5'-phosphoribosyl)acetamidine. ATP + 5'-Phosphoribosyl-N-formylglycinamide + L-Glutamine + H2O <=> ADP + Orthophosphate + 2-(Formamido)-N1-(5'-phosphoribosyl)acetamidine + L-Glutamate (R04463, EC 6.3.5.3). Catalysed by phosphoribosylformylglycinamidine synthase: CKY39_17575.
5) 2-(Formamido)-N1-(5'-phosphoribosyl)acetamidine <=> Aminoimidazole ribotide. ATP + 2-(Formamido)-N1-(5'-phosphoribosyl)acetamidine <=> ADP + Orthophosphate + Aminoimidazole ribotide (R04208, EC 6.3.3.1). Catalysed by phosphoribosylformylglycinamidine cyclo-ligase: CKY39_25365.
6) Aminoimidazole ribotide <=> 5-Carboxyamino-1-(5-phospho-D-ribosyl)imidazole. ATP + Aminoimidazole ribotide + HCO3- <=> ADP + Orthophosphate + 5-Carboxyamino-1-(5-phospho-D-ribosyl)imidazole (R07404, EC 6.3.4.18). Catalysed by 5-(carboxyamino)imidazole ribonucleotide synthase: CKY39_31920.
7) 5-Carboxyamino-1-(5-phospho-D-ribosyl)imidazole <=> 1-(5-Phospho-D-ribosyl)-5-amino-4-imidazolecarboxylate. Reaction R07405. No gene is listed for this step.
8) 1-(5-Phospho-D-ribosyl)-5-amino-4-imidazolecarboxylate <=> 1-(5'-Phosphoribosyl)-5-amino-4-(N-succinocarboxamide)-imidazole. ATP + 1-(5-Phospho-D-ribosyl)-5-amino-4-imidazolecarboxylate + L-Aspartate <=> ADP + Orthophosphate + 1-(5'-Phosphoribosyl)-5-amino-4-(N-succinocarboxamide)-imidazole (R04591, EC 6.3.2.6). Catalysed by phosphoribosylaminoimidazole-succinocarboxamide synthase: CKY39_31950.
9) 1-(5'-Phosphoribosyl)-5-amino-4-(N-succinocarboxamide)-imidazole <=> 1-(5'-Phosphoribosyl)-5-amino-4-imidazolecarboxamide. Reaction R04559. No gene is listed for this step.
10) 1-(5'-Phosphoribosyl)-5-amino-4-imidazolecarboxamide <=> 1-(5'-Phosphoribosyl)-5-formamido-4-imidazolecarboxamide. 10-Formyltetrahydrofolate + 1-(5'-Phosphoribosyl)-5-amino-4-imidazolecarboxamide <=> Tetrahydrofolate + 1-(5'-Phosphoribosyl)-5-formamido-4-imidazolecarboxamide (R04560, EC 2.1.2.3). Catalysed by phosphoribosylaminoimidazolecarboxamide formyltransferase / IMP cyclohydrolase: purH (CKY39_28330).
11) 1-(5'-Phosphoribosyl)-5-formamido-4-imidazolecarboxamide <=> IMP. IMP + H2O <=> 1-(5'-Phosphoribosyl)-5-formamido-4-imidazolecarboxamide (R01127, EC 3.5.4.10). Catalysed by phosphoribosylaminoimidazolecarboxamide formyltransferase / IMP cyclohydrolase: purH.

Heme biosynthesis, plants and bacteria, glutamate => heme (module M00121, partly present):
1) L-Glutamate <=> L-Glutamyl-tRNA(Glu). tRNA(Glu) + L-Glutamate + ATP <=> L-Glutamyl-tRNA(Glu) + Diphosphate + AMP (R05578, EC 6.1.1.17). Catalysed by glutamyl-tRNA synthetase: CKY39_24615.
2) L-Glutamyl-tRNA(Glu) <=> (S)-4-Amino-5-oxopentanoate. L-Glutamyl-tRNA(Glu) + NADPH + H+ <=> (S)-4-Amino-5-oxopentanoate + tRNA(Glu) + NADP+ (R04109, EC 1.2.1.70). Catalysed by glutamyl-tRNA reductase: CKY39_07055.
3) (S)-4-Amino-5-oxopentanoate <=> 5-Aminolevulinate. 5-Aminolevulinate <=> (S)-4-Amino-5-oxopentanoate (R02272, EC 5.4.3.8). Catalysed by glutamate-1-semialdehyde 2,1-aminomutase: CKY39_02535, CKY39_18850, hemL (CKY39_28305).
4) 5-Aminolevulinate <=> Porphobilinogen. 2 5-Aminolevulinate <=> Porphobilinogen + 2 H2O (R00036, EC 4.2.1.24). Catalysed by porphobilinogen synthase: CKY39_30375.
5) Porphobilinogen <=> Hydroxymethylbilane. 4 Porphobilinogen + H2O <=> Hydroxymethylbilane + 4 Ammonia (R00084, EC 2.5.1.61). Catalysed by hydroxymethylbilane synthase: CKY39_25915.
6) Hydroxymethylbilane <=> Uroporphyrinogen III. Hydroxymethylbilane <=> Uroporphyrinogen III + H2O (R03165, EC 4.2.1.75). Catalysed by uroporphyrinogen-III synthase: CKY39_25910.
7) Uroporphyrinogen III <=> Coproporphyrinogen III. Uroporphyrinogen III <=> Coproporphyrinogen III + 4 CO2 (R03197, EC 4.1.1.37). Catalysed by uroporphyrinogen decarboxylase: CKY39_03530.
8) Coproporphyrinogen III <=> Protoporphyrinogen IX. Coproporphyrinogen III + Oxygen <=> Protoporphyrinogen IX + 2 CO2 + 2 H2O (R03220, EC 1.3.3.3). Catalysed by coproporphyrinogen III oxidase: CKY39_18390. Alternatively: Coproporphyrinogen III + 2 S-Adenosyl-L-methionine <=> Protoporphyrinogen IX + 2 CO2 + 2 L-Methionine + 2 5'-Deoxyadenosine (R06895, EC 1.3.98.3). Catalysed by oxygen-independent coproporphyrinogen III oxidase: hemN (CKY39_26795).
9) Protoporphyrinogen IX <=> Protoporphyrin. Reaction R03222 or R09489 or R12605. No gene is listed for this step.
10) Protoporphyrin <=> Heme. Protoporphyrin + Fe2+ <=> Heme + 2 H+ (R00310, EC 4.98.1.1). Catalysed by protoporphyrin/coproporphyrin ferrochelatase: CKY39_15525.

Leucine degradation, leucine => acetoacetate + acetyl-CoA (module M00036, partly present):
1) L-Leucine <=> 4-Methyl-2-oxopentanoate. L-Leucine + 2-Oxoglutarate <=> 4-Methyl-2-oxopentanoate + L-Glutamate (R01090, EC 2.6.1.42). Catalysed by branched-chain amino acid aminotransferase: CKY39_01545.
2) 4-Methyl-2-oxopentanoate + Enzyme N6-(lipoyl)lysine => [Dihydrolipoyllysine-residue (2-methylpropanoyl)transferase] S-(3-methylbutanoyl)dihydrolipoyllysine. 4-Methyl-2-oxopentanoate + Thiamin diphosphate <=> 3-Methyl-1-hydroxybutyl-ThPP + CO2 (R07601, EC 1.2.4.4). Catalysed by 2-oxoisovalerate dehydrogenase E1 component subunit beta: CKY39_08800. Then: 3-Methyl-1-hydroxybutyl-ThPP + Enzyme N6-(lipoyl)lysine <=> [Dihydrolipoyllysine-residue (2-methylpropanoyl)transferase] S-(3-methylbutanoyl)dihydrolipoyllysine + Thiamin diphosphate (R07602, EC 1.2.4.4). Catalysed by 2-oxoisovalerate dehydrogenase E1 component subunit beta: CKY39_08800.
3) [Dihydrolipoyllysine-residue (2-methylpropanoyl)transferase] S-(3-methylbutanoyl)dihydrolipoyllysine <=> 3-Methylbutanoyl-CoA + Enzyme N6-(dihydrolipoyl)lysine. 3-Methylbutanoyl-CoA + Enzyme N6-(dihydrolipoyl)lysine <=> CoA + [Dihydrolipoyllysine-residue (2-methylpropanoyl)transferase] S-(3-methylbutanoyl)dihydrolipoyllysine (R04097, EC 2.3.1.168). Catalysed by 2-oxoisovalerate dehydrogenase E2 component (dihydrolipoyl transacylase): CKY39_08795.
4) Enzyme N6-(dihydrolipoyl)lysine <=> Enzyme N6-(lipoyl)lysine. Reaction R07618 (lpdA), as in step 6 of module M00009.
5) From the product of step 3: 3-Methylbutanoyl-CoA <=> 3-Methylcrotonyl-CoA. 3-Methylbutanoyl-CoA + FAD <=> 3-Methylcrotonyl-CoA + FADH2 (R04095, EC 1.3.8.4, 1.3.8.7). Catalysed by acyl-CoA dehydrogenase: CKY39_01835, CKY39_10395, CKY39_10865, CKY39_16500, CKY39_21375, CKY39_22160, CKY39_26305, CKY39_26700, CKY39_28695, CKY39_28770, CKY39_29270; isovaleryl-CoA dehydrogenase: CKY39_29340.
6) 3-Methylcrotonyl-CoA <=> 3-Methylglutaconyl-CoA. ATP + 3-Methylcrotonyl-CoA + HCO3- <=> ADP + Orthophosphate + 3-Methylglutaconyl-CoA (R04138, EC 6.4.1.4). Catalysed by 3-methylcrotonyl-CoA carboxylase alpha subunit: CKY39_29315; 3-methylcrotonyl-CoA carboxylase beta subunit: CKY39_29330.
7) 3-Methylglutaconyl-CoA <=> (S)-3-Hydroxy-3-methylglutaryl-CoA. (S)-3-Hydroxy-3-methylglutaryl-CoA <=> 3-Methylglutaconyl-CoA + H2O (R02085, EC 4.2.1.18). Catalysed by methylglutaconyl-CoA hydratase: CKY39_29325.
8) (S)-3-Hydroxy-3-methylglutaryl-CoA <=> Acetoacetate. (S)-3-Hydroxy-3-methylglutaryl-CoA <=> Acetyl-CoA + Acetoacetate (R01360, EC 4.1.3.4). Catalysed by hydroxymethylglutaryl-CoA lyase: CKY39_02640, CKY39_11960, CKY39_14240, CKY39_29260.

Methionine biosynthesis, aspartate => homoserine => methionine (module M00017, partly present):
1) L-Aspartate <=> 4-Phospho-L-aspartate. Reaction R00480 (CKY39_15240), as in step 1 of module M00016.
2) 4-Phospho-L-aspartate <=> L-Aspartate 4-semialdehyde. Reaction R02291 (asd), as in step 2 of module M00016.
3) L-Aspartate 4-semialdehyde <=> L-Homoserine. Reaction R01773 (CKY39_12705, CKY39_16915), as in step 3 of module M00018. Alternatively: Reaction R01775 (CKY39_12705, CKY39_16915), as in step 3 of module M00018.
4) L-Homoserine <=> O-Succinyl-L-homoserine. Succinyl-CoA + L-Homoserine <=> CoA + O-Succinyl-L-homoserine (R01777, EC 2.3.1.46). Catalysed by homoserine O-acetyltransferase/O-succinyltransferase: CKY39_00740, CKY39_08210, CKY39_32965.
5) O-Succinyl-L-homoserine <=> L-Cystathionine. Reaction R03260. No gene is listed for this step.
6) From the product of step 3: L-Homoserine <=> O-Phospho-L-homoserine. Reaction R01771 (CKY39_09550), as in step 4 of module M00018.
7) O-Phospho-L-homoserine <=> L-Cystathionine. Reaction R13363. No gene is listed for this step.
8) L-Cystathionine <=> L-Homocysteine. L-Cystathionine + H2O <=> L-Homocysteine + Ammonia + Pyruvate (R01286, EC 4.4.1.13). Catalysed by cysteine-S-conjugate beta-lyase: CKY39_05655, CKY39_19980.
9) L-Homocysteine <=> L-Methionine. 5-Methyltetrahydrofolate + L-Homocysteine <=> Tetrahydrofolate + L-Methionine (R00946, EC 2.1.1.13). Catalysed by 5-methyltetrahydrofolate--homocysteine methyltransferase: CKY39_01070, CKY39_01100. Alternatively: 5-Methyltetrahydropteroyltri-L-glutamate + L-Homocysteine <=> Tetrahydropteroyltri-L-glutamate + L-Methionine (R04405, EC 2.1.1.14). Catalysed by 5-methyltetrahydropteroyltriglutamate--homocysteine methyltransferase: CKY39_14325.

Reductive citrate cycle (Arnon-Buchanan cycle) (module M00173, partly present):
1) Acetyl-CoA <=> Pyruvate. Reaction R01196 or R10866. No gene is listed for this step.
2) Pyruvate <=> Phosphoenolpyruvate. ATP + Pyruvate + H2O <=> AMP + Phosphoenolpyruvate + Orthophosphate (R00199, EC 2.7.9.2). Catalysed by pyruvate, water dikinase: CKY39_12620.
3) Phosphoenolpyruvate <=> Oxaloacetate. Orthophosphate + Oxaloacetate <=> H2O + Phosphoenolpyruvate + CO2 (R00345, EC 4.1.1.31). Catalysed by phosphoenolpyruvate carboxylase: CKY39_25920.
4) Oxaloacetate <=> (S)-Malate. Reaction R00342 (CKY39_25590), as in step 10 of module M00009.
5) (S)-Malate <=> Fumarate. Reaction R01082 (CKY39_15640), as in step 9 of module M00009.
6) Fumarate <=> Succinate. Reaction R02164 (CKY39_25610, sdhB, sdhC, sdhD), as in step 8 of module M00009.
7) Succinate <=> Succinyl-CoA. Reaction R00405 (CKY39_32470), as in step 7 of module M00009.
8) Succinyl-CoA <=> 2-Oxoglutarate. Reaction R01197. No gene is listed for this step.
9) 2-Oxoglutarate <=> Isocitrate. Reaction R00267 (CKY39_26145), as in step 3 of module M00009.
10) Isocitrate <=> cis-Aconitate. Reaction R01900 (CKY39_25570, acnA), as in step 2 of module M00009.
11) cis-Aconitate <=> Citrate. Reaction R01325 (CKY39_25570, acnA), as in step 2 of module M00009.
12) Citrate <=> (3S)-Citryl-CoA. Reaction R01322. No gene is listed for this step.
13) (3S)-Citryl-CoA <=> Oxaloacetate + Acetyl-CoA. Reaction R00354. No gene is listed for this step.

Phenylacetate degradation, phenylaxetate => acetyl-CoA/succinyl-CoA (module M00878, partly present):
1) Phenylacetic acid <=> Phenylacetyl-CoA. ATP + Phenylacetic acid + CoA <=> AMP + Diphosphate + Phenylacetyl-CoA (R02539, EC 6.2.1.30). Catalysed by phenylacetate-CoA ligase: paaF (CKY39_06685).
2) Phenylacetyl-CoA <=> 2-(1,2-Epoxy-1,2-dihydrophenyl)acetyl-CoA. Phenylacetyl-CoA + Oxygen + NADPH + H+ <=> 2-(1,2-Epoxy-1,2-dihydrophenyl)acetyl-CoA + H2O + NADP+ (R09838, EC 1.14.13.149). Catalysed by ring-1,2-phenylacetyl-CoA epoxidase subunit PaaA: CKY39_06680; ring-1,2-phenylacetyl-CoA epoxidase subunit PaaB: CKY39_06675; ring-1,2-phenylacetyl-CoA epoxidase subunit PaaC: paaI (CKY39_06670); ring-1,2-phenylacetyl-CoA epoxidase subunit PaaD: paaJ (CKY39_06665); ring-1,2-phenylacetyl-CoA epoxidase subunit PaaE: CKY39_06660.
3) 2-(1,2-Epoxy-1,2-dihydrophenyl)acetyl-CoA <=> 2-Oxepin-2(3H)-ylideneacetyl-CoA (R09837, EC 5.3.3.18). Catalysed by 2-(1,2-epoxy-1,2-dihydrophenyl)acetyl-CoA isomerase: CKY39_02585, CKY39_06695, CKY39_10870, CKY39_12805, CKY39_13605, CKY39_28685.
4) 2-Oxepin-2(3H)-ylideneacetyl-CoA <=> 3-Oxo-5,6-dehydrosuberyl-CoA semialdehyde. 2-Oxepin-2(3H)-ylideneacetyl-CoA + H2O <=> 3-Oxo-5,6-dehydrosuberyl-CoA semialdehyde (R09836, EC 3.3.2.12). Catalysed by oxepin-CoA hydrolase / 3-oxo-5,6-dehydrosuberyl-CoA semialdehyde dehydrogenase: CKY39_06635.
5) 3-Oxo-5,6-dehydrosuberyl-CoA semialdehyde <=> 3-Oxo-5,6-dehydrosuberyl-CoA. 3-Oxo-5,6-dehydrosuberyl-CoA semialdehyde + NADP+ + H2O <=> 3-Oxo-5,6-dehydrosuberyl-CoA + NADPH + H+ (R09820, EC 1.2.1.91). Catalysed by oxepin-CoA hydrolase / 3-oxo-5,6-dehydrosuberyl-CoA semialdehyde dehydrogenase: CKY39_06635.
6) 3-Oxo-5,6-dehydrosuberyl-CoA <=> 5-Carboxy-2-pentenoyl-CoA. 3-Oxo-5,6-dehydrosuberyl-CoA + CoA <=> 5-Carboxy-2-pentenoyl-CoA + Acetyl-CoA (R09839, EC 2.3.1.223). Catalysed by 2-(1,2-epoxy-1,2-dihydrophenyl)acetyl-CoA isomerase: CKY39_02585, CKY39_06695, CKY39_10870, CKY39_12805, CKY39_13605, CKY39_28685.
7) 5-Carboxy-2-pentenoyl-CoA <=> (3S)-3-Hydroxyadipyl-CoA. 5-Carboxy-2-pentenoyl-CoA + H2O <=> (3S)-3-Hydroxyadipyl-CoA (R06942, EC 4.2.1.17). Catalysed by enoyl-CoA hydratase: CKY39_28430; 3-hydroxyacyl-CoA dehydrogenase / enoyl-CoA hydratase / 3-hydroxybutyryl-CoA epimerase: CKY39_28800; 3-hydroxyacyl-CoA dehydrogenase / enoyl-CoA hydratase / 3-hydroxybutyryl-CoA epimerase / enoyl-CoA isomerase: CKY39_28785.
8) (3S)-3-Hydroxyadipyl-CoA <=> 3-Oxoadipyl-CoA. (3S)-3-Hydroxyadipyl-CoA + NAD+ <=> 3-Oxoadipyl-CoA + NADH + H+ (R06941, EC 1.1.1.157, 1.1.1.35). Catalysed by 3-hydroxybutyryl-CoA dehydrogenase: CKY39_16520, CKY39_25130, CKY39_30465; 3-hydroxyacyl-CoA dehydrogenase / enoyl-CoA hydratase / 3-hydroxybutyryl-CoA epimerase: CKY39_28800; 3-hydroxyacyl-CoA dehydrogenase / enoyl-CoA hydratase / 3-hydroxybutyryl-CoA epimerase / enoyl-CoA isomerase: CKY39_28785.
9) 3-Oxoadipyl-CoA <=> Succinyl-CoA. Succinyl-CoA + Acetyl-CoA <=> CoA + 3-Oxoadipyl-CoA (R00829, EC 2.3.1.16). Catalysed by acetyl-CoA acyltransferase: CKY39_04230, CKY39_17465, CKY39_28730, CKY39_04030, CKY39_12950.

Deoxyribonucleotide biosynthesis, ADP/GDP/CDP/UDP => dATP/dGTP/dCTP/dUTP (module M00053, partly present):
1) ADP <=> dADP. dADP + Thioredoxin disulfide + H2O <=> Thioredoxin + ADP (R02017, EC 1.17.4.1). Catalysed by ribonucleoside-diphosphate reductase beta chain: CKY39_04785.
2) dADP <=> dATP. ATP + dADP <=> ADP + dATP (R01137, EC 2.7.4.6). Catalysed by nucleoside-diphosphate kinase: CKY39_20080.
3) New starting compound: GDP <=> dGDP. dGDP + Thioredoxin disulfide + H2O <=> GDP + Thioredoxin (R02019, EC 1.17.4.1). Catalysed by ribonucleoside-diphosphate reductase beta chain: CKY39_04785.
4) dGDP <=> dGTP. ATP + dGDP <=> ADP + dGTP (R01857, EC 2.7.4.6). Catalysed by nucleoside-diphosphate kinase: CKY39_20080.
5) New starting compound: CDP <=> dCDP. dCDP + Thioredoxin disulfide + H2O <=> Thioredoxin + CDP (R02024, EC 1.17.4.1). Catalysed by ribonucleoside-diphosphate reductase beta chain: CKY39_04785.
6) dCDP <=> dCTP. ATP + dCDP <=> ADP + dCTP (R02326, EC 2.7.4.6). Catalysed by nucleoside-diphosphate kinase: CKY39_20080.
7) New starting compound: UDP <=> dUDP. dUDP + Thioredoxin disulfide + H2O <=> Thioredoxin + UDP (R02018, EC 1.17.4.1). Catalysed by ribonucleoside-diphosphate reductase beta chain: CKY39_04785.
8) dUDP <=> dUTP. ATP + dUDP <=> ADP + dUTP (R02331, EC 2.7.4.6). Catalysed by nucleoside-diphosphate kinase: CKY39_20080.

C5 isoprenoid biosynthesis, non-mevalonate pathway (module M00096, partly present):
1) D-Glyceraldehyde 3-phosphate + Pyruvate <=> 1-Deoxy-D-xylulose 5-phosphate. Pyruvate + D-Glyceraldehyde 3-phosphate <=> 1-Deoxy-D-xylulose 5-phosphate + CO2 (R05636, EC 2.2.1.7). Catalysed by 1-deoxy-D-xylulose-5-phosphate synthase: CKY39_09810.
2) 1-Deoxy-D-xylulose 5-phosphate <=> 2-C-Methyl-D-erythritol 4-phosphate. 2-C-Methyl-D-erythritol 4-phosphate + NADP+ <=> 1-Deoxy-D-xylulose 5-phosphate + NADPH + H+ (R05688, EC 1.1.1.267). Catalysed by 1-deoxy-D-xylulose-5-phosphate reductoisomerase: CKY39_16390, CKY39_30070.
3) 2-C-Methyl-D-erythritol 4-phosphate <=> 4-(Cytidine 5'-diphospho)-2-C-methyl-D-erythritol. 2-C-Methyl-D-erythritol 4-phosphate + CTP <=> 4-(Cytidine 5'-diphospho)-2-C-methyl-D-erythritol + Diphosphate (R05633, EC 2.7.7.60). Catalysed by 2-C-methyl-D-erythritol 4-phosphate cytidylyltransferase: CKY39_15970.
4) 4-(Cytidine 5'-diphospho)-2-C-methyl-D-erythritol <=> 2-Phospho-4-(cytidine 5'-diphospho)-2-C-methyl-D-erythritol. Reaction R05634. No gene is listed for this step.
5) 2-Phospho-4-(cytidine 5'-diphospho)-2-C-methyl-D-erythritol <=> 2-C-Methyl-D-erythritol 2,4-cyclodiphosphate. 2-Phospho-4-(cytidine 5'-diphospho)-2-C-methyl-D-erythritol <=> 2-C-Methyl-D-erythritol 2,4-cyclodiphosphate + CMP (R05637, EC 4.6.1.12). Catalysed by 2-C-methyl-D-erythritol 2,4-cyclodiphosphate synthase: CKY39_15975.
6) 2-C-Methyl-D-erythritol 2,4-cyclodiphosphate <=> 1-Hydroxy-2-methyl-2-butenyl 4-diphosphate. 2-C-Methyl-D-erythritol 2,4-cyclodiphosphate + 2 Reduced ferredoxin <=> 1-Hydroxy-2-methyl-2-butenyl 4-diphosphate + H2O + 2 Oxidized ferredoxin (R08689, EC 1.17.7.1). Catalysed by (E)-4-hydroxy-3-methylbut-2-enyl-diphosphate synthase: CKY39_20060, CKY39_30065. Alternatively: 1-Hydroxy-2-methyl-2-butenyl 4-diphosphate + H2O + Oxidized flavodoxin <=> 2-C-Methyl-D-erythritol 2,4-cyclodiphosphate + Reduced flavodoxin (R10859, EC 1.17.7.3). Catalysed by (E)-4-hydroxy-3-methylbut-2-enyl-diphosphate synthase: CKY39_20060, CKY39_30065.
